1349.246 (emmamglass/ProbioticsAndWomensHealth): Exchange and demand reactions
Organism: Streptococcus uberis
52 reactions.

Boundary reactions, extracellular, both ways: Oxaloacetate; L-Histidine; Trithionate; Fe2+; PAN; Phosphate; L-Tyrosine; Deoxycytidine; Nicotinamide; L-Valine; Citrulline; Riboflavin; L-Phenylalanine; L-Glutamate; L-Tryptophan; BIOT; Pyridoxol; Cl-; L-Methionine; K+; Tetrathionate; Ca2+; Mg; L-Proline; Thiamin; L-Cysteine; Deoxyadenosine; Orotate; Na+; Mn2+; L-Leucine; Folate; Co2+; H+; Sulfite; methymenaquinol 7; H2O; Nitrite; Menaquinol 8; L-Alanine; L-Arginine; L-Asparagine; L-Aspartate; L-Glutamine; Glycine; L-Isoleucine; L-Lysine; L-Serine; L-Threonine; D-Glucose; N2.
Boundary reactions, cytosol, leaves the system: Biomass.